Pentose phosphate pathway in Treponema denticola ATCC 33520
Subsystem of AGORA2 Treponema denticola ATCC 33520, a genome-scale metabolic model of Treponema denticola ATCC 33520, version 2.01. It holds 9 reactions and 7 genes.

1. arabinose isomerase (ARABI), EC 5.3.1.3
   D-Arabinose <=> D-ribulose  (cytosol)

2. D-ribulokinase (reversible) (RBK_Dr), EC 2.7.1.16, 2.7.1.47
   ATP + D-ribulose <=> ADP + H+ + D-ribulose 5-phosphate(2-)  (cytosol)

3. Ribulose 5-Phosphate 3-Epimerase (RPE), EC 5.1.3.1
   D-ribulose 5-phosphate(2-) <=> D-xylulose 5-phosphate(2-)  (cytosol)
   Genes: HMPREF9722_RS03825

4. Transketolase (TKT1), EC 2.2.1.1
   alpha-D-Ribose 5-phosphate + D-xylulose 5-phosphate(2-) <=> Glyceraldehyde 3-phosphate + Sedoheptulose 7-phosphate  (cytosol)
   Genes: HMPREF9722_RS09760

5. 2-Deoxy-D-ribose-5-phosphate acetaldehyde-lyase (DRPAr), EC 4.1.2.4
   2-deoxy-D-ribose 5-phosphate(2-) <=> Acetaldehyde + Glyceraldehyde 3-phosphate  (cytosol)
   Genes: HMPREF9722_RS00650

6. Transketolase (TKT2), EC 2.2.1.1
   D-Erythrose 4-phosphate + D-xylulose 5-phosphate(2-) <=> D-Fructose 6-phosphate + Glyceraldehyde 3-phosphate  (cytosol)
   Genes: HMPREF9722_RS09760

7. Ribose-5-Phosphate Isomerase (RPI), EC 5.3.1.6
   alpha-D-Ribose 5-phosphate <=> D-ribulose 5-phosphate(2-)  (cytosol)
   Genes: HMPREF9722_RS08145 or HMPREF9722_RS01150

8. Sedoheptulose 1,7-bisphosphate D-glyceraldehyde-3-phosphate-lyase (FBA3), EC 4.1.2.13
   Sedoheptulose 1,7-bisphosphate <=> Dihydroxyacetone phosphate + D-Erythrose 4-phosphate  (cytosol)
   Genes: HMPREF9722_RS01205

9. Phosphoribosylpyrophosphate Synthetase (PRPPS), EC 2.7.6.1
   ATP + alpha-D-Ribose 5-phosphate <=> AMP + H+ + 5-Phospho-alpha-D-ribose 1-diphosphate  (cytosol)
   Genes: HMPREF9722_RS03210

Genes: HMPREF9722_RS00650, HMPREF9722_RS01205, HMPREF9722_RS03210, HMPREF9722_RS03825, HMPREF9722_RS08145, HMPREF9722_RS01150, HMPREF9722_RS09760